One subsystem of Leptolyngbya_sp.O-77 (paromita98/RECONSTRUCTION-OF-GENOME-SCALE-METABOLIC-MODEL), a genome-scale metabolic model of an organism or community that the file does not name: 27 reactions and 3 genes.

1. Adenosine 5'-monophosphate phosphohydrolase, EC 3.1.3.5
   H2O + AMP => Phosphate + Adenosine  (cytosol)
   Genes: NZ_AP017367_1_789220_788393

2. Adenosine ribohydrolase, EC 3.2.2.1
   H2O + Adenosine => Adenine + D-Ribose  (cytosol)
   Genes: NZ_AP017367_1_1159264_1157768 or NZ_AP017367_1_2881711_2880740

3. Xanthosine ribohydrolase, EC 3.2.2.1
   H2O + Xanthosine <=> D-Ribose + XAN  (cytosol)
   Genes: NZ_AP017367_1_1159264_1157768 or NZ_AP017367_1_2881711_2880740

4. N-D-ribosylpurine ribohydrolase, EC 3.2.2.1
   H2O + Nebularine <=> D-Ribose + Purine  (cytosol)
   Genes: NZ_AP017367_1_1159264_1157768 or NZ_AP017367_1_2881711_2880740

5. N-D-ribosylpurine ribohydrolase, EC 3.2.2.1
   H2O + Nebularine <=> Purine + beta-D-Ribofuranose  (cytosol)
   Genes: NZ_AP017367_1_1159264_1157768 or NZ_AP017367_1_2881711_2880740

6. Adenosine ribohydrolase, EC 3.2.2.1
   H2O + Adenosine <=> Adenine + beta-D-Ribofuranose  (cytosol)
   Genes: NZ_AP017367_1_1159264_1157768 or NZ_AP017367_1_2881711_2880740

7. Guanosine ribohydrolase, EC 3.2.2.1
   H2O + Guanosine <=> Guanine + beta-D-Ribofuranose  (cytosol)
   Genes: NZ_AP017367_1_1159264_1157768 or NZ_AP017367_1_2881711_2880740

8. Inosine ribohydrolase, EC 3.2.2.1
   H2O + Inosine <=> HYXN + beta-D-Ribofuranose  (cytosol)
   Genes: NZ_AP017367_1_1159264_1157768

9. Xanthosine ribohydrolase, EC 3.2.2.1
   H2O + Xanthosine <=> XAN + beta-D-Ribofuranose  (cytosol)
   Genes: NZ_AP017367_1_1159264_1157768 or NZ_AP017367_1_2881711_2880740

10. Cytidine-5'-monophosphate phosphohydrolase, EC 3.1.3.5
   H2O + CMP => Phosphate + Cytidine  (cytosol)
   Genes: NZ_AP017367_1_789220_788393

11. Uridine 5'-monophosphate phosphohydrolase, EC 3.1.3.5
   H2O + UMP => Phosphate + Uridine  (cytosol)
   Genes: NZ_AP017367_1_789220_788393

12. Inosine 5'-monophosphate phosphohydrolase, EC 3.1.3.5
   H2O + IMP => Phosphate + Inosine  (cytosol)
   Genes: NZ_AP017367_1_789220_788393

13. Inosine ribohydrolase, EC 3.2.2.1
   H2O + Inosine => D-Ribose + HYXN  (cytosol)
   Genes: NZ_AP017367_1_1159264_1157768

14. Guanosine 5'-monophosphate phosphohydrolase, EC 3.1.3.5
   H2O + GMP => Phosphate + Guanosine  (cytosol)
   Genes: NZ_AP017367_1_789220_788393

15. Guanosine ribohydrolase, EC 3.2.2.1
   H2O + Guanosine => D-Ribose + Guanine  (cytosol)
   Genes: NZ_AP017367_1_1159264_1157768 or NZ_AP017367_1_2881711_2880740

16. Thymidylate 5'-phosphohydrolase, EC 3.1.3.5
   H2O + dTMP => Phosphate + Thymidine  (cytosol)
   Genes: NZ_AP017367_1_789220_788393

17. 2'-Deoxycytidine 5'-monophosphate phosphohydrolase, EC 3.1.3.5
   H2O + dCMP => Phosphate + Deoxycytidine  (cytosol)
   Genes: NZ_AP017367_1_789220_788393

18. 2'-Deoxyguanosine 5'-monophosphate phosphohydrolase, EC 3.1.3.5
   H2O + dGMP => Phosphate + Deoxyguanosine  (cytosol)
   Genes: NZ_AP017367_1_789220_788393

19. 2'-Deoxyadenosine 5'-monophosphate phosphohydrolase, EC 3.1.3.5
   H2O + dAMP => Phosphate + Deoxyadenosine  (cytosol)
   Genes: NZ_AP017367_1_789220_788393

20. 2'-Deoxyuridine 5'-monophosphate phosphohydrolase, EC 3.1.3.5
   H2O + dUMP => Phosphate + Deoxyuridine  (cytosol)
   Genes: NZ_AP017367_1_789220_788393

21. Nicotinamide ribonucleotide phosphohydrolase, EC 3.1.3.5
   H2O + Nicotinamide ribonucleotide => Phosphate + N-Ribosylnicotinamide  (cytosol)
   Genes: NZ_AP017367_1_789220_788393

22. N-Ribosylnicotinamide ribohydrolase, EC 3.2.2.1
   H2O + N-Ribosylnicotinamide => H+ + D-Ribose + Nicotinamide  (cytosol)
   Genes: NZ_AP017367_1_1159264_1157768 or NZ_AP017367_1_2881711_2880740

23. N-ribosylnicotinamide ribohydrolase, EC 3.2.2.1
   H2O + N-Ribosylnicotinamide => H+ + Nicotinamide + beta-D-Ribofuranose  (cytosol)
   Genes: NZ_AP017367_1_1159264_1157768 or NZ_AP017367_1_2881711_2880740

24. Xanthosine 5'-phosphate phosphohydrolase, EC 3.1.3.5
   H2O + XMP => Phosphate + Xanthosine  (cytosol)
   Genes: NZ_AP017367_1_789220_788393

25. Nicotinate D-ribonucleotide phosphohydrolase, EC 3.1.3.5
   H2O + Nicotinate ribonucleotide => Phosphate + Nicotinate D-ribonucleoside  (cytosol)
   Genes: NZ_AP017367_1_789220_788393

26. 5'-ribonucleotide phosphohydrolase, EC 3.1.3.5
   H2O + 5'-Ribonucleotide => Phosphate + H+ + Ribonucleoside  (cytosol)
   Genes: NZ_AP017367_1_789220_788393

27. 5'-nucleotidase (dIMP), EC 3.1.3.5
   H2O + dIMP => Phosphate + Deoxyinosine  (cytosol)
   Genes: NZ_AP017367_1_789220_788393

Genes: NZ_AP017367_1_789220_788393, NZ_AP017367_1_1159264_1157768, NZ_AP017367_1_2881711_2880740

Subsystem: guanosine nucleotides degradation I